One subsystem of AGORA 1.03 Acinetobacter haemolyticus NIPH 261, a genome-scale metabolic model of Acinetobacter haemolyticus NIPH 261: 3 reactions and 5 genes.

- 2-Dehydro-3-deoxy-D-galactonate 6-phosphate ⇌ Glyceraldehyde 3-phosphate + pyruvate in the cytosol. 2-dehydro-3-deoxy-6-phosphogalactonate aldolase (EC 4.1.2.21, 4.1.2.55), encoded by g.31235.CDS.2213.
- D-Glucose 1-phosphate + proton + UTP ⇌ Diphosphate + UDPglucose in the cytosol. UTP-Glucose-1-Phosphate Uridylyltransferase, encoded by g.31235.CDS.3057.
- UDPglucose ⇌ UDP-D-galactose(2-) in the cytosol. UDPglucose 4-Epimerase (EC 5.1.3.2), encoded by g.31235.CDS.2489 or g.31235.CDS.2866 or g.31235.CDS.3321.

Subsystem: Galactose metabolism